One subsystem of NT5004 (franciscozorrilla/melanie_screen_GEMs), a genome-scale metabolic model of an organism or community that the file does not name: 5 reactions and 6 genes.
The model file names no subsystems; reactions are grouped by the subsystem or pathway that their identifiers have in BiGG, VMH, KEGG or MetaCyc, so a group may be only a fragment of its pathway.

reaction | equation | compartment | EC | gene rule | PMID
Nicotinate-mononucleotide adenylyltransferase | ATP + Deamino-NAD+ + L-Glutamine + H2O → AMP + L-Glutamate + H+ + NAD+ + Diphosphate | cytosol | 6.3.5.1 | NZ_CP040530_1_2916 | -
Nicotinamide ribonucleotide phosphohydrolase | H2O + NMN → Phosphate + N Ribosylnicotinamide C11H15N2O5 | cytosol | 3.1.3.5 | NZ_CP040530_1_300 or NZ_CP040530_1_301 or NZ_CP040530_1_3507 | -
Purine nucleoside phosphorylase | Phosphate + N Ribosylnicotinamide C11H15N2O5 ⇌ H+ + Nicotinamide + Alpha-D-Ribose 1-phosphate | cytosol | 2.4.2.1 | NZ_CP040530_1_2462 or NZ_CP040530_1_4619 | -
Nucleotide phosphatase | H+ + Nicotinate + Alpha-D-Ribose 1-phosphate → Phosphate + Nicotinate D-ribonucleoside | cytosol | 2.4.2.1 | NZ_CP040530_1_4619 | -
Nicotinate D-ribonucleotide synthase (ATP) | ATP + Nicotinate D-ribonucleoside → ADP + H+ + Nicotinate D-ribonucleotide | cytosol | 2.7.1.173 | NZ_CP040530_1_300 or NZ_CP040530_1_301 or NZ_CP040530_1_3507 | -

Subsystem: NAD Metabolism